PWY-8017-2 in an organism or community that the file does not name
Subsystem of protein (wtscott31/megasphaera-mjr8396c-gem), a genome-scale metabolic model of an organism or community that the file does not name. It holds 9 reactions and 2 genes.

1. L-Aspartate:2-oxoglutarate aminotransferase (rxn00260_c0), EC 2.6.1.1, 2.6.1.57, 2.6.1.27
   2-Oxoglutarate + L-Aspartate <=> L-Glutamate + Oxaloacetate  (cytosol)
   Genes: WP_038443973.1 or WP_173401851.1

2. L-Tryptophan:2-oxoglutarate aminotransferase (rxn00483_c0), EC 2.6.1.1, 2.6.1.57, 2.6.1.27
   2-Oxoglutarate + L-Tryptophan <=> L-Glutamate + Indolepyruvate  (cytosol)
   Genes: WP_038443973.1 or WP_173401851.1

3. L-Phenylalanine:2-oxoglutarate aminotransferase (rxn00493_c0), EC 2.6.1.1, 2.6.1.57, 2.6.1.27
   2-Oxoglutarate + L-Phenylalanine <=> L-Glutamate + Phenylpyruvate  (cytosol)
   Genes: WP_038443973.1 or WP_173401851.1

4. L-Tyrosine:2-oxoglutarate aminotransferase (rxn00527_c0), EC 2.6.1.1, 2.6.1.57, 2.6.1.27
   2-Oxoglutarate + L-Tyrosine <=> L-Glutamate + p-hydroxyphenylpyruvate  (cytosol)
   Genes: WP_038443973.1 or WP_173401851.1

5. L-Cysteine:2-oxoglutarate aminotransferase (rxn00647_c0), EC 2.6.1.1, 2.6.1.57, 2.6.1.27
   2-Oxoglutarate + L-Cysteine <=> L-Glutamate + Mercaptopyruvate  (cytosol)
   Genes: WP_038443973.1 or WP_173401851.1

6. L-Cysteate:2-oxoglutarate aminotransferase (rxn01757_c0), EC 2.6.1.1, 2.6.1.57, 2.6.1.27
   2-Oxoglutarate + L-Cysteate <=> L-Glutamate + 3-Sulfopyruvate  (cytosol)
   Genes: WP_038443973.1 or WP_173401851.1

7. 3-Sulfino-L-alanine:2-oxoglutarate aminotransferase (rxn01906_c0), EC 2.6.1.1, 2.6.1.57, 2.6.1.27
   2-Oxoglutarate + 3-Sulfinoalanine <=> L-Glutamate + 3-Sulfinopyruvate  (cytosol)
   Genes: WP_038443973.1 or WP_173401851.1

8. 5-Hydroxy-L-tryptophan:2-oxoglutarate aminotransferase (rxn01947_c0), EC 2.6.1.1, 2.6.1.57, 2.6.1.27
   2-Oxoglutarate + 5-Hydroxy-L-tryptophan <=> L-Glutamate + 5-Hydroxyindolepyruvate  (cytosol)
   Genes: WP_038443973.1 or WP_173401851.1

9. L-erythro-4-Hydroxyglutamate:2-oxoglutarate aminotransferase (rxn15507_c0), EC 2.6.1.1, 2.6.1.57, 2.6.1.27
   2-Oxoglutarate + (2S,4R)-2-amino-4-hydroxypentanedioate <=> L-Glutamate + (2R)-2-hydroxy-4-oxopentanedioate  (cytosol)
   Genes: WP_038443973.1 or WP_173401851.1